Murein Recycling in Escherichia coli str. K-12 substr. MG1655
Subsystem of annotated_iML1515_irreversible_V0_AlterDfv2 (MauxFear/MAFBA), a genome-scale metabolic model of Escherichia coli str. K-12 substr. MG1655. It holds 39 reactions and 40 genes.

reaction | equation | compartment | EC | gene rule | PMID
ALAALAD: D-alanine-D-alanine dipeptidase | H2O + D-Alanyl-D-alanine -> 2 D-Alanine | cytosol | 3.4.13.22 | ddpX | -
MDDEP3pp: Murein D,D-endopeptidase (murein5px4p) (periplasm) | H2O + Two disacharide linked murein units, pentapeptide crosslinked tetrapeptide (A2pm->D-ala) (middle of chain) -> Two linked disacharide pentapeptide and tetrapeptide murein units (uncrosslinked, middle of chain) | periplasm | 3.4.16.4 | dacB or mepA or pbpG or mepS or ampH or mepH or mepM | -
MDDEP4pp: Murein D,D-endopeptidase (murein4px4px4p) (periplasm) | H2O + Three disacharide linked murein units (tetrapeptide crosslinked tetrapeptide (A2pm->D-ala) & tetrapeptide corsslinked tetrapeptide (A2pm->D-ala)) (middle of chain) -> Three disacharide linked murein units (tetrapeptide crosslinked tetrapeptide (A2pm->D-ala), one uncrosslinked tetrapaptide) (middle of chain) | periplasm | 3.4.16.4 | dacB or mepA or pbpG or ampH or mepS or mepH or mepM | -
MLTGY4pp: Murein lytic transglycosylase (murein4px4p4p) (periplasm) | Three disacharide linked murein units (tetrapeptide crosslinked tetrapeptide (A2pm->D-ala), one uncrosslinked tetrapaptide) (middle of chain) -> N-Acetyl-D-glucosamine(anhydrous)N-Acetylmuramyl-tetrapeptide + Two disacharide linked murein units, tetrapeptide corsslinked tetrapeptide (A2pm->D-ala) (middle of chain) | periplasm | 4.2.2.-, 4.2.2.n1, 4.2.2.n2 | slt or mltA or mltB or emtA or mltC or mltF or mltD or mltG | -
AGM4PApp: N-Acetyl-D-glucosamine(anhydrous)N-Acetylmuramyl-tetrapeptide amidase (periplasm) | H2O + N-Acetyl-D-glucosamine(anhydrous)N-Acetylmuramyl-tetrapeptide -> L-alanine-D-glutamate-meso-2,6-diaminoheptanedioate-D-alanine + N-Acetyl-D-glucosamine(anhydrous)N-Acetylmuramic acid | periplasm | 3.5.1.28 | amiC or amiB or amiA or amiD | -
4PEPTabcpp: Tetrapeptide (LalaDgluMdapDala) transport via ABC system (periplasm) | ATP [cytosol] + H2O [cytosol] + L-alanine-D-glutamate-meso-2,6-diaminoheptanedioate-D-alanine [periplasm] -> H+ [cytosol] + ADP [cytosol] + Phosphate [cytosol] + L-alanine-D-glutamate-meso-2,6-diaminoheptanedioate-D-alanine [cytosol] | several | - | (oppA and oppF and oppB and oppC and oppD) or (yejA and yejF and yejB and yejE) | -
4PCP: Tetrapeptide L,D-carboxypeptidase | L-alanine-D-glutamate-meso-2,6-diaminoheptanedioate-D-alanine + H2O -> D-Alanine + L-alanine-D-glutamate-meso-2,6-diaminoheptanedioate | cytosol | 3.4.17.13 | ldcA | -
LADGMDH: L-alanyl-gamma-D-glutamyl-meso-diaminopimelate hydrolase | H2O + L-alanine-D-glutamate-meso-2,6-diaminoheptanedioate -> Meso-2,6-Diaminoheptanedioate + L-alanine-D-glutamate | cytosol | - | mpaA | -
ALAGLUE_f: L-alanyl-gamma-glutamate epimerase | L-alanine-D-glutamate -> L-alanine-L-glutamate | cytosol | 5.1.1.20 | ycjG | -
LALGP: L-alanyl-gamma-L-glutamate peptidase | H2O + L-alanine-L-glutamate -> L-Glutamate + L-Alanine | cytosol | 3.4.13.18 | pepD | -
ALAGLUE_b: L-alanyl-gamma-glutamate epimerase | L-alanine-L-glutamate -> L-alanine-D-glutamate | cytosol | 5.1.1.20 | ycjG | -
UM3PL: UDP-N-acetylmuramate:L-alanyl-gamma-D-glutamyl-meso-diaminopimelate ligase | UDP-N-acetylmuramate + ATP + L-alanine-D-glutamate-meso-2,6-diaminoheptanedioate -> H+ + ADP + Phosphate + UDP-N-acetylmuramoyl-L-alanyl-D-gamma-glutamyl-meso-2,6-diaminopimelate | cytosol | 6.3.2.45 | mpl | -
UM4PL: UDP-N-acetylmuramate:L-alanyl-gamma-D-glutamyl-meso-diaminopimelate-D-alanine ligase | UDP-N-acetylmuramate + ATP + L-alanine-D-glutamate-meso-2,6-diaminoheptanedioate-D-alanine -> H+ + ADP + Phosphate + UDP-N-acetylmuramoyl-L-alanyl-D-gamma-glutamyl-meso-2,6-diaminopimelate-D-alanine | cytosol | 6.3.2.45 | mpl | -
UM4PCP: UDP-N-acetylmuramoyl-L-alanyl-D-gamma-glutamyl-meso-2,6-diaminopimelate-D-alanine L,D-carboxypeptidase | UDP-N-acetylmuramoyl-L-alanyl-D-gamma-glutamyl-meso-2,6-diaminopimelate-D-alanine + H2O -> UDP-N-acetylmuramoyl-L-alanyl-D-gamma-glutamyl-meso-2,6-diaminopimelate + D-Alanine | cytosol | 3.4.17.13 | ldcA | -
4PCPpp: Tetrapeptide L,D-carboxypeptidase (periplasm) | H2O + L-alanine-D-glutamate-meso-2,6-diaminoheptanedioate-D-alanine -> L-alanine-D-glutamate-meso-2,6-diaminoheptanedioate + D-Alanine | periplasm | 3.4.17.13 | mepS | -
3PEPTabcpp: Tripeptide (LalaDgluMdap) transport via ABC system (periplasm) | L-alanine-D-glutamate-meso-2,6-diaminoheptanedioate [periplasm] + ATP [cytosol] + H2O [cytosol] -> H+ [cytosol] + ADP [cytosol] + Phosphate [cytosol] + L-alanine-D-glutamate-meso-2,6-diaminoheptanedioate [cytosol] | several | - | (oppC and oppF and oppB and mppA and oppD) or (yejA and yejF and yejB and yejE) or (oppC and oppF and oppD and oppB and oppA) | -
AGMt2pp: GlcNAc-anhMurNAc transport in via proton symport (periplasm) | H+ [periplasm] + N-Acetyl-D-glucosamine(anhydrous)N-Acetylmuramic acid [periplasm] -> H+ [cytosol] + N-Acetyl-D-glucosamine(anhydrous)N-Acetylmuramic acid [cytosol] | several | - | ampG | -
AGMH: N-Acetyl-D-glucosamine(anhydrous)N-Acetylmuramyl beta -1,4-N-acetylglucosaminidase | H2O + N-Acetyl-D-glucosamine(anhydrous)N-Acetylmuramic acid -> N-Acetyl-D-glucosamine + 1,6-anhydrous-N-Acetylmuramate | cytosol | 3.2.1.52 | nagZ | -
ACGAMK: N-acetylglucosamine kinase | ATP + N-Acetyl-D-glucosamine -> H+ + N-Acetyl-D-glucosamine 6-phosphate + ADP | cytosol | 2.7.1.59 | nagK | -
ANHMK: 1,6-anhydrous-N-Acetylmuramate kinase | ATP + H2O + 1,6-anhydrous-N-Acetylmuramate -> H+ + N-acetylmuramate 6-phosphate + ADP | cytosol | 2.7.1.170 | anmK | -
AGM4Pt2pp: GlcNAc-anhMurNAc tetrapeptide transport in via proton symport (periplasm) | H+ [periplasm] + N-Acetyl-D-glucosamine(anhydrous)N-Acetylmuramyl-tetrapeptide [periplasm] -> H+ [cytosol] + N-Acetyl-D-glucosamine(anhydrous)N-Acetylmuramyl-tetrapeptide [cytosol] | several | - | ampG | -
AGM4PA: N-Acetyl-D-glucosamine(anhydrous)N-Acetylmuramyl-tetrapeptide amidase | N-Acetyl-D-glucosamine(anhydrous)N-Acetylmuramyl-tetrapeptide + H2O -> L-alanine-D-glutamate-meso-2,6-diaminoheptanedioate-D-alanine + N-Acetyl-D-glucosamine(anhydrous)N-Acetylmuramic acid | cytosol | 3.5.1.28 | ampD | -
AGM4PCP: N-Acetyl-D-glucosamine(anhydrous)N-Acetylmuramyl-tetrapeptide L,D-carboxypeptidase | N-Acetyl-D-glucosamine(anhydrous)N-Acetylmuramyl-tetrapeptide + H2O -> N-Acetyl-D-glucosamine(anhydrous)N-Acetylmuramyl-tripeptide + D-Alanine | cytosol | 3.4.17.13 | ldcA | -
AGM3PA: N-Acetyl-D-glucosamine(anhydrous)N-Acetylmuramyl-tripeptide amidase | N-Acetyl-D-glucosamine(anhydrous)N-Acetylmuramyl-tripeptide + H2O -> N-Acetyl-D-glucosamine(anhydrous)N-Acetylmuramic acid + L-alanine-D-glutamate-meso-2,6-diaminoheptanedioate | cytosol | 3.5.1.28 | ampD | -
AGM3PH: N-Acetyl-D-glucosamine(anhydrous)N-Acetylmuramyl-tripeptide beta -1,4-N-acetylglucosaminidase | N-Acetyl-D-glucosamine(anhydrous)N-Acetylmuramyl-tripeptide + H2O -> 1,6-anhydrous-N-Acetylmuramyl-tripeptide + N-Acetyl-D-glucosamine | cytosol | 3.2.1.52 | nagZ | -
AM3PA: Anhydrous-N-Acetylmuramyl-tripeptide amidase | 1,6-anhydrous-N-Acetylmuramyl-tripeptide + H2O -> 1,6-anhydrous-N-Acetylmuramate + L-alanine-D-glutamate-meso-2,6-diaminoheptanedioate | cytosol | 3.5.1.28 | ampD | -
AGM4PH: N-Acetyl-D-glucosamine(anhydrous)N-Acetylmuramyl-tetrapeptide beta -1,4-N-acetylglucosaminidase | N-Acetyl-D-glucosamine(anhydrous)N-Acetylmuramyl-tetrapeptide + H2O -> N-Acetyl-D-glucosamine + 1,6-anhydrous-N-Acetylmuramyl-tetrapeptide | cytosol | 3.2.1.52 | nagZ | -
AM4PCP: Anhydrous-N-Acetylmuramyl-tetrapeptide L,D-carboxypeptidase | 1,6-anhydrous-N-Acetylmuramyl-tetrapeptide + H2O -> 1,6-anhydrous-N-Acetylmuramyl-tripeptide + D-Alanine | cytosol | 3.4.17.13 | ldcA | -
AM4PA: Anhydrous-N-Acetylmuramyl-tetrapeptide amidase | 1,6-anhydrous-N-Acetylmuramyl-tetrapeptide + H2O -> L-alanine-D-glutamate-meso-2,6-diaminoheptanedioate-D-alanine + 1,6-anhydrous-N-Acetylmuramate | cytosol | 3.5.1.28 | ampD | -
AGM4PCPpp: N-Acetyl-D-glucosamine(anhydrous)N-Acetylmuramyl-tetrapeptide L,D-carboxypeptidase (periplasmic) | H2O + N-Acetyl-D-glucosamine(anhydrous)N-Acetylmuramyl-tetrapeptide -> N-Acetyl-D-glucosamine(anhydrous)N-Acetylmuramyl-tripeptide + D-Alanine | periplasm | 3.4.17.13 | mepS | -
AGM3Pt2pp: GlcNAc-anhMurNAc tripeptide transport in via proton symport (periplasm) | H+ [periplasm] + N-Acetyl-D-glucosamine(anhydrous)N-Acetylmuramyl-tripeptide [periplasm] -> H+ [cytosol] + N-Acetyl-D-glucosamine(anhydrous)N-Acetylmuramyl-tripeptide [cytosol] | several | - | ampG | -
AGM3PApp: N-Acetyl-D-glucosamine(anhydrous)N-Acetylmuramyl-tripeptide amidase (periplasm) | H2O + N-Acetyl-D-glucosamine(anhydrous)N-Acetylmuramyl-tripeptide -> L-alanine-D-glutamate-meso-2,6-diaminoheptanedioate + N-Acetyl-D-glucosamine(anhydrous)N-Acetylmuramic acid | periplasm | 3.5.1.28 | amiB or amiA or amiC or amiD | -
MDDEP1pp: Murein D,D-endopeptidase (murein4px4p) (periplasm) | H2O + Two disacharide linked murein units, tetrapeptide corsslinked tetrapeptide (A2pm->D-ala) (middle of chain) -> Two linked disacharide tetrapeptide murein units (uncrosslinked, middle of chain) | periplasm | 3.4.16.4 | dacB or mepA or pbpG or mepH or mepM or mepS or ampH | -
MLTGY1pp: Murein lytic transglycosylase (murein4p4p) (periplasm) | Two linked disacharide tetrapeptide murein units (uncrosslinked, middle of chain) -> 2 N-Acetyl-D-glucosamine(anhydrous)N-Acetylmuramyl-tetrapeptide | periplasm | 4.2.2.-, 4.2.2.n1, 4.2.2.n2 | mltC or slt or mltA or mltB or emtA or mltF or mltD or mltG | -
MLDEP1pp: Murein L,D-endopeptidase (murein3px3p) (periplasm) | H2O + Two disacharide linked murein units, tripeptide crosslinked tripeptide (A2pm->A2pm) (middle of chain) -> Two linked disacharide tripeptide murein units (uncrosslinked, middle of chain) | periplasm | 3.4.24.- | mepA | -
MLTGY3pp: Murein lytic transglycosylase (murein3p3p) (periplasm) | Two linked disacharide tripeptide murein units (uncrosslinked, middle of chain) -> 2 N-Acetyl-D-glucosamine(anhydrous)N-Acetylmuramyl-tripeptide | periplasm | 4.2.2.-, 4.2.2.n1, 4.2.2.n2 | slt or mltA or mltB or emtA or mltC or mltF or mltD or mltG | -
MLDEP2pp: Murein L,D-endopeptidase (murein5px3p) (periplasm) | H2O + Two disacharide linked murein units, pentapeptide corsslinked tripeptide (A2pm->A2pm) (middle of chain) -> Two linked disacharide pentapeptide and tripeptide murein units (uncrosslinked, middle of chain) | periplasm | 3.4.24.- | mepA | -
MDDEP2pp: Murein D,D-endopeptidase (murein3px4p) (periplasm) | Two disacharide linked murein units, tripeptide crosslinked tetrapeptide (A2pm->D-ala) (middle of chain) + H2O -> Two linked disacharide tetrapeptide and tripeptide murein units (uncrosslinked, middle of chain) | periplasm | 3.4.16.4 | dacB or mepA or pbpG or mepH or mepM or mepS or ampH | -
MLTGY2pp: Murein lytic transglycosylase (murein4p3p) (periplasm) | Two linked disacharide tetrapeptide and tripeptide murein units (uncrosslinked, middle of chain) -> N-Acetyl-D-glucosamine(anhydrous)N-Acetylmuramyl-tetrapeptide + N-Acetyl-D-glucosamine(anhydrous)N-Acetylmuramyl-tripeptide | periplasm | 4.2.2.-, 4.2.2.n1, 4.2.2.n2 | mltC or slt or mltA or mltB or emtA or mltF or mltD or mltG | -